Alanine and Aspartate Metabolism in an organism or community that the file does not name
Subsystem of LF_bin_14_pep (JianfengLiu1/Biohydrogen_GEMs_iMeta), a genome-scale metabolic model of an organism or community that the file does not name. It holds 5 reactions and 7 genes.
The model file names no subsystems; reactions are grouped by the subsystem or pathway that their identifiers have in BiGG, VMH, KEGG or MetaCyc, so a group may be only a fragment of its pathway.

reaction | equation | compartment | EC | gene rule | PMID
Alanine racemase | L-Alanine <=> D-Alanine | cytosol | 5.1.1.1 | LF_bin_14_GM000014 or LF_bin_14_GM000170 or LF_bin_14_GM000171 | -
L-alanine transaminase | 2-Oxoglutarate + L-Alanine <=> L-Glutamate + Pyruvate | cytosol | 2.6.1.2 | LF_bin_14_GM000881 | -
Aspartate transaminase | 2-Oxoglutarate + L-Aspartate <=> L-Glutamate + Oxaloacetate | cytosol | 2.6.1.1 | LF_bin_14_GM000281 or LF_bin_14_GM000855 or LF_bin_14_GM000881 | -
L-asparaginase | L-Asparagine + H2O => L-Aspartate + Ammonium | cytosol | 3.5.1.1, 3.5.1.38, 3.5.5.4 | LF_bin_14_GM000051 | -
Asparagine synthase (glutamine-hydrolysing) | L-Aspartate + ATP + L-Glutamine + H2O => AMP + L-Asparagine + L-Glutamate + H+ + Diphosphate | cytosol | 6.3.5.4 | LF_bin_14_GM000051 | -

Genes: LF_bin_14_GM000014, LF_bin_14_GM000170, LF_bin_14_GM000171, LF_bin_14_GM000881, LF_bin_14_GM000051, LF_bin_14_GM000281, LF_bin_14_GM000855